# Cardiolipin Biosynthesis CL(18:1(9Z)/22:5(7Z,10Z,13Z,16Z,19Z)/22:5(7Z,10Z,13Z,16Z,19Z)/16:1(9Z)) (SMP0094694, PW095715)

Organism: Rattus norvegicus
Category: Metabolic

## Description
Cardiolipin (CL) is an important component of the inner mitochondrial membrane where it constitutes about 20% of the total lipid composition. It is essential for the optimal function of numerous enzymes that are involved in mitochondrial energy metabolism (Wikipedia). Cardiolipin biosynthesis occurs mainly in the mitochondria, but there also exists an alternative synthesis route for CDP-diacylglycerol that takes place in the endoplasmic reticulum. This second route may supplement this pathway. All membrane-localized enzymes are coloured dark green in the image. First, dihydroxyacetone phosphate (or glycerone phosphate) from glycolysis is used by the cytosolic enzyme glycerol-3-phosphate dehydrogenase [NAD(+)] to synthesize sn-glycerol 3-phosphate. Second, the mitochondrial outer membrane enzyme glycerol-3-phosphate acyltransferase esterifies an acyl-group to the sn-1 position of sn-glycerol 3-phosphate to form 1-acyl-sn-glycerol 3-phosphate (lysophosphatidic acid or LPA). Third, the enzyme 1-acyl-sn-glycerol-3-phosphate acyltransferase converts LPA into phosphatidic acid (PA or 1,2-diacyl-sn-glycerol 3-phosphate) by esterifying an acyl-group to the sn-2 position of the glycerol backbone. PA is then transferred to the inner mitochondrial membrane to continue cardiolipin synthesis. Fourth, magnesium-dependent phosphatidate cytidylyltransferase catalyzes the conversion of PA into CDP-diacylglycerol. Fifth, CDP-diacylglycerol--glycerol-3-phosphate 3-phosphatidyltransferase synthesizes phosphatidylglycerophosphate (PGP). Sixth, phosphatidylglycerophosphatase and protein-tyrosine phosphatase dephosphorylates PGP to form phosphatidylglycerol (PG). Last, cardiolipin synthase catalyzes the synthesis of cardiolipin by transferring a phosphatidyl group from a second CDP-diacylglycerol to PG. It requires a divalent metal cation cofactor.

## Proteins
Phosphatidate cytidylyltransferase (Cds2, G3V8W2); Phosphatidylglycerophosphatase and protein-tyrosine phosphatase 1 (Ptpmt1, G3V7B6); CDP-diacylglycerol--glycerol-3-phosphate 3-phosphatidyltransferase (Pgs1, D4A5W8); Cardiolipin synthase (CMP-forming) (Crls1, Q5U2V5); Glycerol-3-phosphate dehydrogenase [NAD(+)] (Gpd1l, D3ZAP9); Glycerol-3-phosphate acyltransferase 2, mitochondrial (Gpat2, D3ZI76); 1-acylglycerol-3-phosphate O-acyltransferase 1

## Metabolites
CDP-DG(18:1(9Z)/22:5(7Z,10Z,13Z,16Z,19Z)); CDP-DG(22:5(7Z,10Z,13Z,16Z,19Z)/16:1(9Z)); CL(18:1(9Z)/22:5(7Z,10Z,13Z,16Z,19Z)/22:5(7Z,10Z,13Z,16Z,19Z)/16:1(9Z)); Clupanodonoyl-CoA; Coenzyme A; Cytidine monophosphate; Cytidine triphosphate; Dihydroxyacetone phosphate; Glycerol 3-phosphate; Hydrogen Ion; LPA(18:1(9Z)/0:0); NAD; NADH; Oleoyl-CoA; PA(18:1(9Z)/22:5(7Z,10Z,13Z,16Z,19Z)); PG(18:1(9Z)/22:5(7Z,10Z,13Z,16Z,19Z)); PGP(18:1(9Z)/22:5(7Z,10Z,13Z,16Z,19Z)); Phosphate; Pyrophosphate; Water

## Reactions and transport
1. NADH + Dihydroxyacetone phosphate + Hydrogen Ion => NAD + Glycerol 3-phosphate; catalyst: Glycerol-3-phosphate dehydrogenase [NAD(+)], cytoplasmic (Gpd1l)
2. Oleoyl-CoA + Glycerol 3-phosphate => Coenzyme A + LPA(18:1(9Z)/0:0); catalyst: Glycerol-3-phosphate acyltransferase 2, mitochondrial (Gpat2)
3. Clupanodonoyl-CoA + LPA(18:1(9Z)/0:0) => Coenzyme A + PA(18:1(9Z)/22:5(7Z,10Z,13Z,16Z,19Z)); catalyst: 1-acylglycerol-3-phosphate O-acyltransferase 1
4. Transport: PA(18:1(9Z)/22:5(7Z,10Z,13Z,16Z,19Z)) [Mitochondrial Outer Membrane] => PA(18:1(9Z)/22:5(7Z,10Z,13Z,16Z,19Z)) [Mitochondrial Inner Membrane]
5. Cytidine triphosphate + PA(18:1(9Z)/22:5(7Z,10Z,13Z,16Z,19Z)) => CDP-DG(18:1(9Z)/22:5(7Z,10Z,13Z,16Z,19Z)) + Pyrophosphate; catalyst: Phosphatidate cytidylyltransferase (Cds2); EC 2.7.7.41
6. CDP-DG(18:1(9Z)/22:5(7Z,10Z,13Z,16Z,19Z)) + Glycerol 3-phosphate => Cytidine monophosphate + PGP(18:1(9Z)/22:5(7Z,10Z,13Z,16Z,19Z)); catalyst: CDP-diacylglycerol--glycerol-3-phosphate 3-phosphatidyltransferase (Pgs1); EC 2.7.8.5
7. Water + PGP(18:1(9Z)/22:5(7Z,10Z,13Z,16Z,19Z)) => PG(18:1(9Z)/22:5(7Z,10Z,13Z,16Z,19Z)) + Phosphate; catalyst: Phosphatidylglycerophosphatase and protein-tyrosine phosphatase 1 (Ptpmt1)
8. PG(18:1(9Z)/22:5(7Z,10Z,13Z,16Z,19Z)) + CDP-DG(22:5(7Z,10Z,13Z,16Z,19Z)/16:1(9Z)) => Cytidine monophosphate + CL(18:1(9Z)/22:5(7Z,10Z,13Z,16Z,19Z)/22:5(7Z,10Z,13Z,16Z,19Z)/16:1(9Z)); catalyst: Cardiolipin synthase (CMP-forming) (Crls1)

## Linked pathways
Glycolysis via Dihydroxyacetone phosphate